One subsystem of 154 (SBRG/bigg_models), a genome-scale metabolic model of an organism or community that the file does not name: 5 reactions and 2 genes.

1. Tartrate facilitated transport periplasm
   L-tartrate [periplasm] <=> L-tartrate [cytosol]

2. Aminoimidazole riboside facilitated transport periplasm
   Aminoimidazole-riboside [periplasm] <=> Aminoimidazole-riboside [cytosol]

3. L cystine uptake via ABC system periplasm, EC 3.6.3.21
   ATP [cytosol] + H2O [cytosol] + L-Cystine [periplasm] => Phosphate [cytosol] + H+ [cytosol] + L-Cystine [cytosol] + ADP [cytosol]

4. Oxaloacetate transport via proton symport 2 H  periplasm
   2 H+ [periplasm] + Oxaloacetate [periplasm] => Oxaloacetate [cytosol] + 2 H+ [cytosol]
   Genes: G2583_4264

5. 4 hydroxyphenylacetate transport in via proton symport periplasm
   H+ [periplasm] + 4-Hydroxyphenylacetate [periplasm] => H+ [cytosol] + 4-Hydroxyphenylacetate [cytosol]
   Genes: G2583_2786

Genes: G2583_4264, G2583_2786

Subsystem: Transport Inner Membrane